GFM_MEintmetabat3864_SEED_model (celawson87/reverseEcology): Exchange and demand reactions
Organism: an organism or community that the file does not name
45 reactions.

Boundary reactions, extracellular_0, both ways: met-L-ala-L; L-Valine; Ala-Leu; Gly-Cys; Phosphate; Gly-Tyr; Spermidine; Glycerol-3-phosphate; K+; Cys-Gly; ala-L-glu-L; gly-asp-L; Ala-His; Gly-Leu; ala-L-asp-L; Ala-Gln; L-Isoleucine; NH3; L-Leucine; HYXN; Fe2+; Cl-; gly-glu-L; Gly-Gln; gly-asn-L; Cd2+; Hg2+; Sulfate; L-alanylglycine; Na+; Gly-Met; Xylose; Cu2+; Pb; Gly-Phe; Urea; Putrescine; ala-L-Thr-L; gly-pro-L; Mg; fe3; H2O; CO2; O2.

Boundary reactions, cytosol_0, both ways: Biomass.